Biosynthesis of unsaturated fatty acids in Escherichia coli O150:H5 (strain SE15)
Subsystem of Path2Models BMID000000142233, a genome-scale metabolic model of Escherichia coli O150:H5 (strain SE15). It holds 11 reactions and 12 genes.
The model assigns no subsystems; reactions are grouped by the KEGG pathway of their KEGG reaction, so a group may be only a fragment of its pathway. Arrows are two-way because the pipeline did not curate directions.

- H(+) + NADH(2-) + (2E)-Octadecenoyl-[acp] <-> Octadecanoyl-[acyl-carrier protein] + NAD(+) in the intracellular. R07765 (EC 1.3.1.93), encoded by ECSF_1272.
- H2O + (2E)-Octadecenoyl-[acp] <-> 3-Hydroxyoctadecanoyl-[acp] in the intracellular. R07764 (EC 4.2.1.134), encoded by ECSF_0195.
- H(+) + 3-Oxostearoyl-[acp] + NADPH <-> 3-Hydroxyoctadecanoyl-[acp] + NADP(+) in the intracellular. R07763 (EC 1.1.1.100), encoded by ECSF_0992.
- H(+) + 3-oxooctadecanoyl-CoA(4-) + NADPH <-> 3-hydroxyoctadecanoyl-CoA(4-) + NADP(+) in the intracellular. R07759 (EC 1.1.1.-, 1.1.1.211, 1.1.1.330), encoded by ECSF_0992.
- H2O + trans-2-octadecenoyl-CoA(4-) <-> 3-hydroxyoctadecanoyl-CoA(4-) in the intracellular. R07760 (EC 4.2.1.-, 4.2.1.134, 4.2.1.17, 4.2.1.74), no gene assigned.
- CO(2) + 3-Oxostearoyl-[acp] + holo-[acyl-carrier protein] <-> carboxyacetyl-[acyl-carrier protein] + palmitoyl-[acyl-carrier protein] in the intracellular. R07762 (EC 2.3.1.179, 2.3.1.199, 2.3.1.41), encoded by ECSF_0994 or ECSF_2200.
- H2O + (2E,6Z,9Z,12Z,15Z,18Z)-Tetracosahexa-2,6,9,12,15,18-enoyl-CoA <-> (6Z,9Z,12Z,15Z,18Z)-3-Hydroxytetracosapenta-6,9,12,15,18-enoyl-CoA in the intracellular. R07951 (EC 4.2.1.-), encoded by ECSF_2217 or ECSF_3703.
- H2O + palmitoyl-CoA <-> H(+) + palmitate + CoA in the intracellular. Palmitoyl-CoA hydrolase (EC 3.1.2.2, 3.1.2.22), encoded by ECSF_1234 or ECSF_0413 or ECSF_0459 or ECSF_1661 or MetaCyc_GIA0_1262_MONOMER.
- H2O + stearoyl-CoA(4-) <-> H(+) + CoA + stearate in the intracellular. Stearoyl-CoA hydrolase (EC 3.1.2.2, 3.1.2.20), encoded by ECSF_0413 or ECSF_0459.
- H2O + oleoyl-CoA(4-) <-> H(+) + CoA + oleate in the intracellular. Oleoyl-CoA hydrolase (EC 3.1.2.-, 3.1.2.2, 3.1.2.20), encoded by ECSF_0413 or ECSF_0459.
- H2O + (2E,6Z,9Z,12Z,15Z,18Z,21Z)-Tetracosahepta-2,6,9,12,15,18,21-enoyl- CoA <-> (6Z,9Z,12Z,15Z,18Z,21Z)-3-Hydroxytetracosahexa-6,9,12,15,18,21- enoyl-CoA in the intracellular. R07935 (EC 4.2.1.-, 4.2.1.74), encoded by ECSF_2217 or ECSF_3703.